Peptidoglycan biosynthesis in Lacticaseibacillus rhamnosus
Subsystem of Lactobacillus rhamnosus strain Lrh17 (Tjmoutinho/Lactobacillus), a genome-scale metabolic model of Lacticaseibacillus rhamnosus. It holds 7 reactions and 5 genes.
The model file names no subsystems; reactions are grouped by the subsystem or pathway that their identifiers have in BiGG, VMH, KEGG or MetaCyc, so a group may be only a fragment of its pathway.

- ATP + L-Lysine + UDP-N-acetylmuramoyl-L-alanyl-D-glutamate ⇌ ADP + Phosphate + H+ + UDP-N-acetylmuramoyl-L-alanyl-D-glutamyl-L-lysine in the cytosol. UDP-N-acetylmuramoyl-L-alanyl-D-glutamate:L-lysine gamma-ligase (ADP-forming) (EC 6.3.2.7), encoded by 47715_._165_._peg_._2461.
- H2O + Bactoprenyl diphosphate → Phosphate + 2 H+ + Undecaprenylphosphate in the cytosol. Undecaprenyl-diphosphate phosphohydrolase (EC 3.6.1.27), encoded by 47715_._165_._peg_._2029.
- Undecaprenylphosphate + UDPMurAc(oyl-L-Ala-D-gamma-Glu-L-Lys-D-Ala-D-Ala) ⇌ UMP + MurAc(oyl-L-Ala-D-gamma-Glu-L-Lys-D-Ala-D-Ala)-diphospho- undecaprenol in the cytosol. UDPMurAc(oyl-L-Ala-D-gamma-Glu-L-Lys-D-Ala-D-Ala):undecaprenyl-phosphate phospho-N-acetylmuramoyl-pentapeptide-transferase (EC 2.7.8.13), encoded by 47715_._165_._peg_._1174.
- Undecaprenylphosphate + UDP-N-acetylmuramoyl-L-alanyl-D-glutamyl-6-carboxy-L-lysyl-D-alanyl- D-alanine ⇌ UMP + Undecaprenyl-diphospho-N-acetylmuramoyl-L-alanyl-D-glutamyl-meso-2-6-diaminopimeloyl-D-alanyl-D-alanine in the cytosol. UDP-N-acetylmuramoyl-L-alanyl-gamma-D-glutamyl-meso-2,6-diaminopimeloyl-D-alanyl-D-alanine:undecaprenyl-phosphate phospho-N-acetylmuramoyl-pentapeptide-transferase (EC 2.7.8.13), encoded by 47715_._165_._peg_._1174.
- UDP-N-acetylglucosamine + Undecaprenyl-diphospho-N-acetylmuramoyl-L-alanyl-D-glutamyl-meso-2-6-diaminopimeloyl-D-alanyl-D-alanine ⇌ UDP + Undecaprenyl-diphospho-N-acetylmuramoyl--N-acetylglucosamine-L-ala-D-glu-meso-2-6-diaminopimeloyl-D-ala-D-ala in the cytosol. UDP-N-acetyl-D-glucosamine:undecaprenyl-diphospho-N-acetylmuramoyl-L-alanyl-gamma-D-glutamyl-meso-2,6-diaminopimeloyl-D-alanyl-D-alanine 4-beta-N-acetylglucosaminlytransferase (EC 2.4.1.227), encoded by 47715_._165_._peg_._1172.
- UDP-N-acetylglucosamine + MurAc(oyl-L-Ala-D-gamma-Glu-L-Lys-D-Ala-D-Ala)-diphospho- undecaprenol ⇌ UDP + Undecaprenyl-diphospho-N-acetylmuramoyl-(N-acetylglucosamine)-L-alanyl-gamma-D-glutamyl-L-lysyl-D-alanyl-D-alanine in the cytosol. UDP-N-acetyl-D-glucosamine:N-acetyl-alpha-D-muramyl(oyl-L-Ala-gamma-D-Glu-L-Lys-D-Ala-D-Ala)-diphosphoundecaprenol 4-beta-N-acetylglucosaminlytransferase (EC 2.4.1.227), encoded by 47715_._165_._peg_._1172.
- ATP + NH3 + Undecaprenyl-diphospho-N-acetylmuramoyl-(N-acetylglucosamine)-L-alanyl-gamma-D-glutamyl-L-lysyl-D-alanyl-D-alanine → ADP + Phosphate + H+ + Undecaprenyl-diphospho-N-acetylmuramoyl-(N-acetylglucosamine)-L-alanyl-D-isoglutaminyl-L-lysyl-D-alanyl-D-alanine in the cytosol. Undecaprenyl-diphospho-N-acetylmuramoyl-(N-acetylglucosamine)-L-alanyl-gamma-D-glutamyl-L-lysyl-D-alanyl-D-alanine:ammonia ligase (ADP-forming) (EC 6.3.5.-), encoded by 47715_._165_._peg_._2099.